2015_07_07_model (marichards/methanococcus): Transport
Organism: an organism or community that the file does not name
48 reactions and 96 genes.
The model file names no subsystems; reactions are grouped by the subsystem or pathway that their identifiers have in BiGG, VMH, KEGG or MetaCyc, so a group may be only a fragment of its pathway.

- H2O [cytosol] + ATP [cytosol] + Phosphate [extracellular space] → H [cytosol] + 2 Phosphate [cytosol] + ADP [cytosol]. Orthophosphate-ABC transport (EC 3.6.3.27, 3.A.1.7.-, 7.3.2.1), encoded by mmp1098 and (mmp0345 or mmp1095) and mmp1097 and mmp1096 and mmp1099.
- H [extracellular space] + K [cytosol] ⇌ H [cytosol] + K [extracellular space]. potassium transport out via proton antiport (EC 2.A.37.-.-), encoded by mmp0027 or mmp0484 or mmp1430 or mmp1599.
- H2O [cytosol] + ATP [cytosol] + Nitrate [extracellular space] → H [cytosol] + Phosphate [cytosol] + ADP [cytosol] + Nitrate [cytosol]. Nitrate-ABC transport (EC 3.6.3.26, 7.3.2.e), encoded by mmp1260 or mmp1197 or mmp1198.
- Na [extracellular space] + L-Proline [extracellular space] ⇌ Na [cytosol] + L-Proline [cytosol]. Na+:proline symport, encoded by (mmp1700 or mmp0220) or mmp0221.
- Phosphate [extracellular space] + 3 Na [extracellular space] ⇌ Phosphate [cytosol] + 3 Na [cytosol]. PIt8 (EC 2.A.58.-.-), encoded by mmp0666.
- 2 H [cytosol] + Na [extracellular space] ⇌ 2 H [extracellular space] + Na [cytosol]. Proton sodium antiport, encoded by mmp0100 or mmp0587 or mmp0679 or mmp0707 or mmp0864.
- Oxidizedferredoxin [cytosol] + 2 Na [extracellular space] + H2 [cytosol] ⇌ 2 H [cytosol] + Reducedferredoxin [cytosol] + 2 Na [cytosol]. Eha/Ehb, encoded by (mmp1448 and mmp1449 and mmp1450 and mmp1451 and mmp1452 and mmp1453 and mmp1454 and mmp1455 and mmp1456 and mmp1457 and mmp1458 and mmp1459 and mmp1460 and mmp1461 and mmp1462 and mmp1463 and mmp1464 and mmp1465 and mmp1466 and mmp1467) or (mmp1621 and mmp1622 and mmp1623 and mmp1624 and mmp1625 and mmp1626 and mmp1627 and mmp1628 and mmp1629 and mmp1073 and mmp1074 and mmp1469 and mmp0400 and mmp1153).
- Na [extracellular space] + L-Alanine [extracellular space] ⇌ L-Alanine [cytosol] + Na [cytosol]. L-Alanine permease, encoded by mmp1511.
- Na [extracellular space] + D-Alanine [extracellular space] ⇌ D-Alanine [cytosol] + Na [cytosol]. D-Alanine permease, encoded by mmp1511.
- H2O [cytosol] + ATP [cytosol] + L-Proline [extracellular space] → H [cytosol] + Phosphate [cytosol] + ADP [cytosol] + L-Proline [cytosol]. L-Proline-ABC transport (EC 3.6.3.22), encoded by mmp0866 or mmp0867 or mmp0868.
- H2O [cytosol] + ATP [cytosol] + Taurine [extracellular space] → H [cytosol] + Phosphate [cytosol] + ADP [cytosol] + Taurine [cytosol]. Taurine-ABC transport (EC 3.6.3.36, 3.A.1.17.-), encoded by mmp1260 or mmp1197 or mmp1198.
- H2O [cytosol] + ATP [cytosol] + L-Glutamine [extracellular space] → H [cytosol] + Phosphate [cytosol] + ADP [cytosol] + L-Glutamine [cytosol]. L-Glutamine-ABC transport (EC 3.6.3.21, 7.4.2.1), encoded by mmp1224.
- H2O [cytosol] + ATP [cytosol] + BET [extracellular space] → H [cytosol] + Phosphate [cytosol] + ADP [cytosol] + BET [cytosol]. Betaine-ABC transport (EC 3.A.1.12.-), encoded by mmp0866 or mmp0867 or mmp0868.
- H [extracellular space] + HYXN [extracellular space] ⇌ H [cytosol] + HYXN [cytosol]. Hypoxanthine ion-coupled transport, encoded by mmp0681 or mmp0689.
- H2O [cytosol] + ATP [cytosol] + Fe2 [extracellular space] → H [cytosol] + Phosphate [cytosol] + ADP [cytosol] + Fe2 [cytosol]. iron (II) transport via ABC system, encoded by mmp0630.
- Cl- [extracellular space] ⇌ Cl- [cytosol]. chlorideion transport out via diffusion, no gene assigned.
- H [extracellular space] + Formate [extracellular space] ⇌ H [cytosol] + Formate [cytosol]. formate transport in via proton symport, encoded by mmp1301.
- H [extracellular space] + Cytosine [extracellular space] ⇌ H [cytosol] + Cytosine [cytosol]. cytosine transport in via proton symport, encoded by mmp0789.
- H [extracellular space] + Uracil [extracellular space] ⇌ H [cytosol] + Uracil [cytosol]. Uracil ion-coupled transport (EC 2.A.40.-.-), encoded by mmp0681 or mmp0689.
- Co2 [cytosol] ⇌ Co2 [extracellular space]. cobalt transport in/out via permease (no H+), encoded by mmp0711 or mmp1108.
- H2O [cytosol] + ATP [cytosol] + Thiamin [extracellular space] → H [cytosol] + Phosphate [cytosol] + ADP [cytosol] + Thiamin [cytosol]. Thiamin-ABC transport (EC 7.6.2.p), encoded by mmp0110 or mmp1518.
- Urea [extracellular space] ⇌ Urea [cytosol]. Urea transport via facilitate diffusion, no gene assigned.
- H2O [cytosol] + ATP [cytosol] + fe3 [extracellular space] → H [cytosol] + Phosphate [cytosol] + ADP [cytosol] + fe3 [cytosol]. Fe3+-ABC transport (EC 3.6.3.30, 7.2.2.e), encoded by (mmp0108 and mmp0109 and mmp0110) or (mmp0196 and mmp0197 and mmp0198) or (mmp1181 and mmp1182 and mmp1183).
- H2O [cytosol] → H2O [extracellular space]. H2Ot5, no gene assigned.
- CO2 [extracellular space] ⇌ CO2 [cytosol]. CO2 transport via diffusion, no gene assigned.
- H [cytosol] + Phosphate [cytosol] + ADP [cytosol] + Zn2 [extracellular space] → H2O [cytosol] + ATP [cytosol] + Zn2 [cytosol]. zinc transport out via ABC system (EC 3.6.3.5, 7.2.2.j), no gene assigned.
- ddca [extracellular space] → ddca [cytosol]. Fatty acid permease, no gene assigned.
- Nicotinamide_ribonucleotide [extracellular space] → Nicotinamide_ribonucleotide [cytosol]. NMN permease, no gene assigned.
- H [extracellular space] + Folate [extracellular space] → H [cytosol] + Folate [cytosol]. FOLt, no gene assigned.
- H2O [cytosol] + ATP [cytosol] + Cu2 [extracellular space] → H [cytosol] + Phosphate [cytosol] + ADP [cytosol] + Cu2 [cytosol]. Copper transport via ABC system, encoded by mmp1165 or mmp1641.
- Spermine [extracellular space] → Spermine [cytosol]. spermine irreversible uniport, no gene assigned.
- H [extracellular space] + Mn2 [extracellular space] → H [cytosol] + Mn2 [cytosol]. manganese transport in via proton symport (EC 2.A.55.-.-), no gene assigned.
- H [cytosol] + Phosphate [cytosol] + ADP [cytosol] + Ca2 [extracellular space] → H2O [cytosol] + ATP [cytosol] + Ca2 [cytosol]. calcium efflux  via ABC system (EC 3.6.3.-, 3.6.3.8, 7.2.2.h), encoded by mmp0510 or mmp0720.
- 2 H [extracellular space] + Dephospho-CoA [extracellular space] → 2 H [cytosol] + Dephospho-CoA [cytosol]. Dephospho-CoA transporter, no gene assigned.
- octadecenoate [extracellular space] → octadecenoate [cytosol]. Octadecenoate (n-C18:1) transport in via uniport, no gene assigned.
- H2O [cytosol] + ATP [cytosol] + Cobinamide [extracellular space] → H [cytosol] + Phosphate [cytosol] + ADP [cytosol] + Cobinamide [cytosol]. Cobinamide transport via ABC system (EC 7.6.2.g), no gene assigned.
- H [extracellular space] + Octadecanoate (n-C18:0) [extracellular space] → H [cytosol] + Octadecanoate (n-C18:0) [cytosol]. Octadecanoate transport via proton symport, no gene assigned.
- Oxidized_glutathione [extracellular space] → Oxidized_glutathione [cytosol]. oxidized glutathione irreversible uniport, no gene assigned.
- H [extracellular space] + Myristic_acid [extracellular space] → H [cytosol] + Myristic_acid [cytosol]. Tetradecanoate transport via proton symport, no gene assigned.
- NH3 [extracellular space] → NH3 [cytosol]. Ammonia transport via diffusion, encoded by mmp0068 and mmp0065.
- Acetate [extracellular space] ⇌ Acetate [cytosol]. Acetate transport, no gene assigned.
- N2 [extracellular space] ⇌ N2 [cytosol]. Nitrogen exchange, diffusion, no gene assigned.
- H2S [extracellular space] ⇌ H2S [cytosol]. h2s transport (diffusion), no gene assigned.
- H2O [cytosol] + ATP [cytosol] + Ni2 [extracellular space] → H [cytosol] + Phosphate [cytosol] + ADP [cytosol] + Ni2 [cytosol]. Nickel-ABC transport (EC 3.6.3.24, 7.2.2.i), no gene assigned.
- CO [cytosol] ⇌ CO [extracellular space]. CO transporter via diffusion, no gene assigned.
- H2O [cytosol] + ATP [cytosol] + Molybdenum [extracellular space] ⇌ H [cytosol] + Phosphate [cytosol] + ADP [cytosol] + Molybdenum [cytosol]. ATP-Dependent Molybdenum transport, encoded by (mmp0205 and mmp0206 and mmp0207) or (mmp0504 and mmp0505 and mmp0506) or (mmp0514 and mmp0515 and mmp0516) or (mmp1650 and mmp1651 and mmp1652).
- Mg [cytosol] ⇌ Mg [extracellular space]. magnesium transport in/out via permease (no H+) (EC 1.A.35.-.-), encoded by mmp0711 or mmp1108.
- H2O [cytosol] + Mg [extracellular space] + ATP [cytosol] → H [cytosol] + Mg [cytosol] + Phosphate [cytosol] + ADP [cytosol]. magnesium transport via ABC system (EC 3.6.3.2, 7.2.2.m), no gene assigned.

Genes: mmp0711, mmp1108, mmp1098, mmp0345, mmp1095, mmp1097, mmp1096, mmp1099, mmp0027, mmp0484, mmp1430, mmp1599, mmp1260, mmp1197, mmp1198, mmp1700, mmp0220, mmp0221, mmp0866, mmp0867, mmp0868, mmp0666, mmp1224, mmp0681, mmp0689, mmp0630, mmp1301, mmp0789, mmp0100, mmp0587, mmp0679, mmp0707, mmp0864, mmp0110, mmp1518, mmp0108, mmp0109, mmp0196, mmp0197, mmp0198, mmp1181, mmp1182, mmp1183, mmp1165, mmp1641, mmp0510, mmp0720, mmp0068, mmp0065, mmp1448, mmp1449, mmp1450, mmp1451, mmp1452, mmp1453, mmp1454, mmp1455, mmp1456, mmp1457, mmp1458, mmp1459, mmp1460, mmp1461, mmp1462, mmp1463, mmp1464, mmp1465, mmp1466, mmp1467, mmp1621, mmp1622, mmp1623, mmp1624, mmp1625, mmp1626, mmp1627, mmp1628, mmp1629, mmp1073, mmp1074, mmp1469, mmp0400, mmp1153, mmp1511, mmp0205, mmp0206, mmp0207, mmp0504, mmp0505, mmp0506, mmp0514, mmp0515, mmp0516, mmp1650, mmp1651, mmp1652